A KEGG organism pathway
Organism: Curtobacterium sp. TXMA1 (Prokaryotes > Bacteria > Actinomycetota > Curtobacterium)
Genes are placed on KEGG's reference pathway by orthology. The organism may not use every step.
Only part of this genome's gene assignments is listed here.

[Reactions]
  D-Fructose 6-phosphate <=> D-Mannose 6-phosphate. D-Mannose 6-phosphate <=> D-Fructose 6-phosphate (R00772, EC 5.3.1.8). Catalysed by mannose-6-phosphate isomerase: manA (LCG91_10210).
  D-Fructose 1,6-bisphosphate => D-Fructose 6-phosphate. D-Fructose 1,6-bisphosphate + H2O <=> D-Fructose 6-phosphate + Orthophosphate (R00762, EC 3.1.3.11). Catalysed by fructose-1,6-bisphosphatase II: glpX (LCG91_03925).
  D-Fructose 1,6-bisphosphate <=> D-Glyceraldehyde 3-phosphate. D-Fructose 1,6-bisphosphate <=> Glycerone phosphate + D-Glyceraldehyde 3-phosphate (R01068, EC 4.1.2.13). Catalysed by fructose-bisphosphate aldolase, class II: fbaA (LCG91_03920).
  D-Glyceraldehyde 3-phosphate <=> Glycerone phosphate (R01015, EC 5.3.1.1). Catalysed by triosephosphate isomerase (TIM): tpiA (LCG91_08415).
  D-Fructose 1-phosphate <=> Glycerone phosphate + D-Glyceraldehyde (R02568, EC 4.1.2.13). Catalysed by fructose-bisphosphate aldolase, class II: fbaA.
  alpha-D-Glucose <=> D-Fructose (R00878, EC 5.3.1.5). Catalysed by xylose isomerase: xylA (LCG91_03565).
  D-Sorbitol => alpha-D-Glucose. D-Sorbitol + Oxygen <=> alpha-D-Glucose + Hydrogen peroxide (R11620, EC 1.1.3.41). Catalysed by alditol oxidase: LCG91_11955.

Name of this pathway: Fructose and mannose metabolism - Curtobacterium sp. TXMA1
KEGG pathway curt00051
Class: Metabolism > Carbohydrate metabolism

[Modules complete in this genome]
  GDP-Man biosynthesis, Fru-6P => GDP-Man (M01000)
